One subsystem of MAGs_co_9042 (ParkinsonLab/ChickenGIT_modeling), a genome-scale metabolic model of an organism or community that the file does not name: 5 reactions and 1 gene.

1. Butanoyl-CoA:acetate CoA-transferase, EC 2.8.3.1, 2.8.3.8
   Acetate + Butyryl-CoA ⇌ Acetyl-CoA + Butyrate  (cytosol)
   Genes: MAGs_co_9042_fna14_9777_11321
   KEGG R01179; MetaNetX MNXR106854

2. Acetoacetyl-CoA:acetate CoA-transferase, EC 2.8.3.1, 2.8.3.8
   Acetate + Acetoacetyl-CoA ⇌ Acetyl-CoA + Acetoacetate  (cytosol)
   Genes: MAGs_co_9042_fna14_9777_11321
   KEGG R01359; MetaNetX MNXR95193

3. 3-hydroxy-5-oxohexanoyl-CoA:acetate CoA-transferase, EC 2.8.3.1, 2.8.3.8
   H+ + Acetyl-CoA + 3-Hydroxy-5-oxohexanoate ⇌ Acetate + 3-Hydroxy-5-oxohexanoyl-CoA  (cytosol)
   Genes: MAGs_co_9042_fna14_9777_11321
   KEGG R07832; MetaNetX MNXR111417

4. Acyl-CoA:acetate CoA-transferase, EC 2.8.3.1, 2.8.3.8
   Acetate + Acyl-CoA → H+ + Acetyl-CoA + Alkanate  (cytosol)
   Genes: MAGs_co_9042_fna14_9777_11321
   KEGG R00393; MetaNetX MNXR106511

5. Acetyl-CoA:hexanoate-CoA transferase, EC 2.8.3.1, 2.8.3.8
   Acetyl-CoA + Hexanoate ⇌ Acetate + Hexanoyl-CoA  (cytosol)
   Genes: MAGs_co_9042_fna14_9777_11321

Subsystem: succinate fermentation to butanoate